AGORA2 Blautia nov ERR1022378: Fructose and mannose metabolism
Organism: Blautia nov ERR1022378
8 reactions and 14 genes.

1. D-Fructose 1-Phosphate D-Glyceraldehyde-3-Phosphate-Lyase (FBA2), EC 4.1.2.13
   D-Fructose 1-phosphate <-> Dihydroxyacetone phosphate + D-Glyceraldehyde  (cytosol)
   Genes: ERR1022378.contigs.RAST.CDS.2655 or ERR1022378.contigs.RAST.CDS.1106

2. L-fucose isomerase (FCI), EC 5.3.1.25
   L-fucose <-> L-fuculose  (cytosol)
   Genes: ERR1022378.contigs.RAST.CDS.3378

3. Alpha-galactosidase (EC 3.2.1.22) (MANA4)
   H2O + mannotriose (beta-1,4) <-> D-Galactose + Melibiose  (cytosol)
   Genes: ERR1022378.contigs.RAST.CDS.1656

4. Phosphomannomutase (PMANM), EC 5.4.2.8
   D-Mannose 1-phosphate <-> D-Mannose 6-phosphate  (cytosol)
   Genes: ERR1022378.contigs.RAST.CDS.700

5. L-rhamnose isomerase (RMI), EC 5.3.1.14
   L-Rhamnose <-> L-Rhamnulose  (cytosol)
   Genes: ERR1022378.contigs.RAST.CDS.3392

6. rhamnulokinase (RMK), EC 2.7.1.5
   ATP + L-Rhamnulose -> ADP + H+ + L-Rhamnulose 1-phosphate  (cytosol)
   Genes: ERR1022378.contigs.RAST.CDS.2674 or ERR1022378.contigs.RAST.CDS.3391 or ERR1022378.contigs.RAST.CDS.603 or ERR1022378.contigs.RAST.CDS.3293

7. D-Sorbitol Dehydrogenase (D-Fructose Producing) (SBTD_D2), EC 1.1.1.14, 1.1.1.15
   NAD+ + D-glucitol -> D-Fructose + H+ + NADH  (cytosol)
   Genes: ERR1022378.contigs.RAST.CDS.2594 or ERR1022378.contigs.RAST.CDS.2221

8. Hexokinase (D-Fructose:ATP) (HEX7), EC 2.7.1.1, 2.7.1.4
   ATP + D-Fructose -> ADP + D-Fructose 6-phosphate + H+  (cytosol)
   Genes: ERR1022378.contigs.RAST.CDS.1098 or ERR1022378.contigs.RAST.CDS.965

Genes: ERR1022378.contigs.RAST.CDS.2655, ERR1022378.contigs.RAST.CDS.1106, ERR1022378.contigs.RAST.CDS.3378, ERR1022378.contigs.RAST.CDS.1098, ERR1022378.contigs.RAST.CDS.965, ERR1022378.contigs.RAST.CDS.1656, ERR1022378.contigs.RAST.CDS.700, ERR1022378.contigs.RAST.CDS.3392, ERR1022378.contigs.RAST.CDS.2674, ERR1022378.contigs.RAST.CDS.3391, ERR1022378.contigs.RAST.CDS.603, ERR1022378.contigs.RAST.CDS.3293, ERR1022378.contigs.RAST.CDS.2594, ERR1022378.contigs.RAST.CDS.2221